O-Antigen nucleotide sugar biosynthesis - Enterococcus faecium T110
KEGG pathway eft00541
Organism: Enterococcus faecium T110 (Prokaryotes > Bacteria > Bacilli > Enterococcus)
Projected from a reference pathway through KEGG orthologs, so not all of it need apply to this organism.
Class: Metabolism > Glycan biosynthesis and metabolism

dTDP-L-Rha biosynthesis, Glc-1P => dTDP-L-Rha (module M00793, complete in this genome):
(1) D-Glucose 1-phosphate => dTDP-glucose. dTTP + D-Glucose 1-phosphate <=> Diphosphate + dTDP-glucose (R02328, EC 2.7.7.24). Catalysed by glucose-1-phosphate thymidylyltransferase: M395_09245.
(2) dTDP-glucose => dTDP-4-oxo-6-deoxy-D-glucose. dTDP-glucose <=> dTDP-4-oxo-6-deoxy-D-glucose + H2O (R06513, EC 4.2.1.46). Catalysed by dTDP-glucose 4,6-dehydratase: M395_09235.
(3) dTDP-4-oxo-6-deoxy-D-glucose <=> dTDP-4-dehydro-beta-L-rhamnose (R06514, EC 5.1.3.13). Catalysed by dTDP-4-dehydrorhamnose 3,5-epimerase: M395_09240.
(4) dTDP-4-dehydro-beta-L-rhamnose => dTDP-L-rhamnose. dTDP-L-rhamnose + NADP+ <=> dTDP-4-dehydro-beta-L-rhamnose + NADPH + H+ (R02777, EC 1.1.1.133). Catalysed by dTDP-4-dehydrorhamnose reductase: M395_09230.

Further reactions:
* UDP-N-acetyl-alpha-D-glucosamine => UDP-2-acetamido-4-dehydro-2,6-dideoxyglucose. UDP-N-acetyl-alpha-D-glucosamine <=> UDP-2-acetamido-4-dehydro-2,6-dideoxyglucose + H2O (R10266, EC 4.2.1.135). Catalysed by UDP-N-acetylglucosamine 4,6-dehydratase: M395_04330.
* UDP-glucose => UDP-glucuronate. UDP-glucose + H2O + 2 NAD+ <=> UDP-glucuronate + 2 NADH + 2 H+ (R00286, EC 1.1.1.22). Catalysed by UDPglucose 6-dehydrogenase: M395_04380.
* D-Glucose 1-phosphate <=> UDP-glucose. UTP + D-Glucose 1-phosphate <=> Diphosphate + UDP-glucose (R00289, EC 2.7.7.9). Catalysed by UTP--glucose-1-phosphate uridylyltransferase: M395_04100, M395_10490.
* N-Acetyl-alpha-D-glucosamine 1-phosphate => UDP-N-acetyl-alpha-D-glucosamine. UTP + N-Acetyl-alpha-D-glucosamine 1-phosphate <=> Diphosphate + UDP-N-acetyl-alpha-D-glucosamine (R00416, EC 2.7.7.23). Catalysed by bifunctional UDP-N-acetylglucosamine pyrophosphorylase / glucosamine-1-phosphate N-acetyltransferase: glmU (M395_12350).

Other genes on the map:
* M395_05455: UDP-glucose 4-epimerase [K01784; EC 5.1.3.2]
* M395_09145: epimerase [K01784; EC 5.1.3.2]
* M395_04375: NAD dependent epimerase/dehydratase [K08679; EC 5.1.3.6]
* M395_10885: mannose-6-phosphate isomerase [K01809; EC 5.3.1.8]

Modules complete in this genome:
* dTDP-L-Rha biosynthesis, Glc-1P => dTDP-L-Rha (M00793)
